A KEGG organism pathway
Organism: Mycobacterium tuberculosis KZN 605 (Prokaryotes > Bacteria > Actinomycetota > Mycobacterium)
Derived from the reference map by orthology, which does not show that the pathway is active here.

Reactions
- 5'-Deoxy-5-fluorocytidine => Doxifluridine (JP19/INN). 5'-Deoxy-5-fluorocytidine + H2O <=> 5'-Deoxy-5-fluorouridine + Ammonia (R08221, EC 3.5.4.5). Catalysed by cytidine deaminase: TBXG_003344.
- Doxifluridine (JP19/INN) => Fluorouracil (JP19/USP/INN). 5'-Deoxy-5-fluorouridine + Orthophosphate <=> 5-FU + 5-Deoxyribose-1-phosphate (R08222, EC 2.4.2.4). Catalysed by thymidine phosphorylase: TBXG_003343.
- 5-Fluorodeoxyuridine diphosphate => 5-Fluorodeoxyuridine triphosphate. ATP + 5-Fluorodeoxyuridine diphosphate <=> ADP + 5-Fluorodeoxyuridine triphosphate (R11895, EC 2.7.4.6). Catalysed by nucleoside-diphosphate kinase: TBXG_001513.
- 5-Fluorodeoxyuridine triphosphate => 5-Fluorodeoxyuridine monophosphate. 5-Fluorodeoxyuridine triphosphate + H2O <=> 5-Fluorodeoxyuridine monophosphate + Diphosphate (R11896, EC 3.6.1.23). Catalysed by dUTP diphosphatase: TBXG_001267.
- 5-Fluorouridine diphosphate => 5-Fluorouridine triphosphate. ATP + 5-Fluorouridine diphosphate <=> ADP + 5-Fluorouridine triphosphate (R11894, EC 2.7.4.6). Catalysed by nucleoside-diphosphate kinase: TBXG_001513.
- Fluorouracil (JP19/USP/INN) <=> Floxuridine (USP/INN). 5-FU + 2-Deoxy-D-ribose 1-phosphate <=> 5-Fluorodeoxyuridine + Orthophosphate (R08230, EC 2.4.2.4). Catalysed by thymidine phosphorylase: TBXG_003343.
- 6-Methylmercaptopurine => 6-Methylthiopurine 5'-monophosphate ribonucleotide. 6-Methylmercaptopurine + 5-Phospho-alpha-D-ribose 1-diphosphate <=> 6-Methylthiopurine 5'-monophosphate ribonucleotide + Diphosphate (R08238, EC 2.4.2.8). Catalysed by hypoxanthine phosphoribosyltransferase: TBXG_003633.
- Mercaptopurine (INN) => 6-Thioinosine-5'-monophosphate. 6-Mercaptopurine + 5-Phospho-alpha-D-ribose 1-diphosphate <=> 6-Thioinosine-5'-monophosphate + Diphosphate (R08237, EC 2.4.2.8). Catalysed by hypoxanthine phosphoribosyltransferase: TBXG_003633.
- 6-Thioinosine-5'-monophosphate => 6-Thioxanthine 5'-monophosphate. 6-Thioinosine-5'-monophosphate + NAD+ + H2O <=> 6-Thioxanthine 5'-monophosphate + NADH + H+ (R08240, EC 1.1.1.205). Catalysed by IMP dehydrogenase: TBXG_003436, TBXG_003437.
- 6-Thioxanthine 5'-monophosphate => 6-Thioguanosine monophosphate. 6-Thioxanthine 5'-monophosphate + ATP + L-Glutamine + H2O <=> 6-Thioguanosine monophosphate + AMP + Diphosphate + L-Glutamate (R08244, EC 6.3.5.2). Catalysed by GMP synthase (glutamine-hydrolysing): TBXG_003422.
- 6-Mercaptopurine ribonucleoside triphosphate => 6-Thioinosine-5'-monophosphate. 6-Mercaptopurine ribonucleoside triphosphate + H2O <=> 6-Thioinosine-5'-monophosphate + Diphosphate (R08243, EC 3.6.1.66). Catalysed by XTP/dITP diphosphohydrolase: TBXG_002617.
- Tioguanine (INN) => 6-Thioguanosine monophosphate. Thioguanine + 5-Phospho-alpha-D-ribose 1-diphosphate <=> 6-Thioguanosine monophosphate + Diphosphate (R08245, EC 2.4.2.8). Catalysed by hypoxanthine phosphoribosyltransferase: TBXG_003633.
- Isoniazid (JP19/USP/INN) => N-Acetylisoniazid. Acetyl-CoA + Isoniazid <=> CoA + N-Acetylisoniazid (R08248, EC 2.3.1.5). Catalysed by arylamine N-acetyltransferase: TBXG_003580.
- Acetylhydrazine => N,N'-Diacetylhydrazine. Acetyl-CoA + Acetylhydrazine <=> CoA + N,N'-Diacetylhydrazine (R08250, EC 2.3.1.5). Catalysed by arylamine N-acetyltransferase: TBXG_003580.
- Hydrazine => Acetylhydrazine. Acetyl-CoA + Hydrazine <=> CoA + Acetylhydrazine (R11902, EC 2.3.1.5). Catalysed by arylamine N-acetyltransferase: TBXG_003580.
- Isoniazid (JP19/USP/INN) => Isonicotinoyl radical. Isoniazid + Hydrogen peroxide <=> Isonicotinoyl radical + Diimine + 2 H2O (R11906, EC 1.11.1.21). Catalysed by catalase-peroxidase: TBXG_002065.

Name of this pathway: Drug metabolism - other enzymes - Mycobacterium tuberculosis KZN 605
KEGG pathway mtz00983
Class: Metabolism > Xenobiotics biodegradation and metabolism
